One subsystem of GCF_000349945.1 (allons42/eBiota), a genome-scale metabolic model of an organism or community that the file does not name: 3 reactions and 2 genes.
The model file names no subsystems; reactions are grouped by the subsystem or pathway that their identifiers have in BiGG, VMH, KEGG or MetaCyc, so a group may be only a fragment of its pathway.

1. Deoxycytidine kinase, EC 2.7.1.145, 2.7.1.213, 2.7.1.74
   ATP + Deoxycytidine → ADP + DCMP + H+  (cytosol)

2. Deoxyinosine kinase
   ATP + Deoxyinosine → ADP + DIMP  (cytosol)
   Genes: WP_015437049.1

3. Uricase, EC 1.7.3.3
   2 H2O + O2 + Urate → Allantoin + CO2 + Hydrogen peroxide  (cytosol)
   Genes: WP_015436934.1

Subsystem: Nucleotides and nucleic acids